One subsystem of eciML1515 (ecModels, model), a genome-scale metabolic model of Escherichia coli str. K-12 substr. MG1655: 89 reactions and 37 genes.
The model file names no subsystems; reactions are grouped by the subsystem or pathway that their identifiers have in BiGG, VMH, KEGG or MetaCyc, so a group may be only a fragment of its pathway.

- 2 O2 + Hydrogen sulfide → 2 H+ + Sulfate in the cytosol. Hydrogen sulfide oxidation, no gene assigned.
- O2 [periplasm] → O2 [cytosol]. O2 transport via diffusion (periplasm), spontaneous (no gene).
- H+ [periplasm] + Enterochelin [periplasm] → H+ [cytosol] + Enterochelin [extracellular space]. Enterochelin transport (secretion periplasm), encoded by tolC [b3035].
- Fe3+ + Enterochelin → Fe-enterobactin in the extracellular space. Enterobactin Fe(III) binding (spontaneous), spontaneous (no gene).
- Reduced FMN + 2 Fe(III)hydroxamate → 2 H+ + 2 Fe(III)hydoxamate, unloaded + 2 Fe2+ + FMN in the cytosol. Fe(III)hydroxamate reductase, no gene assigned.
- H+ [periplasm] + Fe2+ [cytosol] → Fe2+ [periplasm] + H+ [cytosol]. Iron (Fe+2) transport out via proton antiport (periplasm), encoded by fieF [b3915].
- Fe2+ [periplasm] + ATP [cytosol] + H2O [cytosol] → H+ [cytosol] + ADP [cytosol] + Phosphate [cytosol] + Fe2+ [cytosol]. Iron (II) transport via ABC system (periplasm), encoded by feoB [b3409].
- Fe2+ [periplasm] + H+ [periplasm] → H+ [cytosol] + Fe2+ [cytosol]. Iron (II) transport in via proton symport (periplasm), encoded by mntH [b2392].
- Fe2+ [periplasm] → Fe2+ [cytosol]. Iron (+2) transport in via permease (no H+), encoded by zupT [b3040].
- H+ [periplasm] + Fe(III)hydoxamate, unloaded [cytosol] → H+ [cytosol] + Fe(III)hydoxamate, unloaded [periplasm]. Fe(III)hydroxamate unloaded secretion, no gene assigned.
- H+ [periplasm] + Fe(III)hydoxamate, unloaded [periplasm] → H+ [cytosol] + Fe(III)hydoxamate, unloaded [extracellular space]. Fe(III)hydroxamate unloaded secretion (extracellular), no gene assigned.
- Fe3+ + Fe(III)hydoxamate, unloaded → Fe(III)hydroxamate in the extracellular space. Fe(III) hydroxamate Fe-loading reaction (spontaneaous), spontaneous (no gene).
- Reduced riboflavin + 2 Fe(III)hydroxamate → 2 H+ + 2 Fe(III)hydoxamate, unloaded + 2 Fe2+ + Riboflavin in the cytosol. Fe(III)hydroxamate reductase, no gene assigned.
- FADH2 + 2 Fe-enterobactin → 2 H+ + 2 Fe2+ + 2 Enterochelin + FAD in the cytosol. Fe-enterobactin reduction (Fe(III)-unloading), no gene assigned.
- 3 H2O + Enterochelin → 3 H+ + 3 2,3-dihydroxybenzoylserine in the cytosol. Enterochelin Esterase (EC 3.1.1), encoded by fes [b0585].
- Reduced riboflavin + 2 Fe-enterobactin → 2 H+ + 2 Fe2+ + Riboflavin + 2 Enterochelin in the cytosol. Fe-enterobactin reduction (Fe(III)-unloading), no gene assigned.
- FADH2 + 2 Ferrichrome → 2 H+ + 2 Ferrichrome minus Fe(III) + 2 Fe2+ + FAD in the cytosol. Ferrichrome reductase, no gene assigned.
- Ferrichrome minus Fe(III) [cytosol] + H+ [periplasm] → H+ [cytosol] + Ferrichrome minus Fe(III) [periplasm]. Ferrichrome (minus Fe) secretion (to periplasm), no gene assigned.
- H+ [periplasm] + Ferrichrome minus Fe(III) [periplasm] → H+ [cytosol] + Ferrichrome minus Fe(III) [extracellular space]. Ferrichrome (minus Fe) secretion (to extracellular), no gene assigned.
- Ferrichrome minus Fe(III) + Fe3+ → Ferrichrome in the extracellular space. Ferrichrome Fe(III)-loading reaction (spontaneous), spontaneous (no gene).
- 2 Ferrichrome + Reduced FMN → 2 H+ + 2 Ferrichrome minus Fe(III) + 2 Fe2+ + FMN in the cytosol. Ferrichrome reductase, no gene assigned.
- FADH2 + 2 Aerobactin → 2 H+ + 2 Fe2+ + 2 Aerobactin minus Fe3 + FAD in the cytosol. Aerobactin reductase, no gene assigned.
- H+ [periplasm] + Aerobactin minus Fe3 [cytosol] → Aerobactin minus Fe3 [periplasm] + H+ [cytosol]. Aerobactin secretion (to periplasm), no gene assigned.
- Reduced FMN + 2 Aerobactin → 2 H+ + 2 Fe2+ + FMN + 2 Aerobactin minus Fe3 in the cytosol. Aerobactin reductase, no gene assigned.
- Reduced riboflavin + 2 Aerobactin → 2 H+ + 2 Fe2+ + Riboflavin + 2 Aerobactin minus Fe3 in the cytosol. Aerobactin reductase, no gene assigned.
- Aerobactin minus Fe3 + Fe3+ → Aerobactin in the extracellular space. Aerobactin Fe-loading reaction (spontaneous), spontaneous (no gene).
- FADH2 + 2 Generic ferrioxamine-Fe-III → 2 H+ + 2 Fe2+ + 2 Ferroxamine minus Fe(3) + FAD in the cytosol. Ferroxamine reductase, encoded by fhuF [b4367].
- H+ [periplasm] + Ferroxamine minus Fe(3) [cytosol] → H+ [cytosol] + Ferroxamine minus Fe(3) [periplasm]. Ferroxamine (minus Fe3) secretion (to periplasm), no gene assigned.
- H+ [periplasm] + Ferroxamine minus Fe(3) [periplasm] → H+ [cytosol] + Ferroxamine minus Fe(3) [extracellular space]. Ferroxamine (minus Fe3) secretion (to extracellular), no gene assigned.
- Fe3+ + Ferroxamine minus Fe(3) → Generic ferrioxamine-Fe-III in the extracellular space. Ferroxamine Fe3-loading reaction (spontaneous), spontaneous (no gene).
- 2 Generic ferrioxamine-Fe-III + Reduced FMN → 2 H+ + 2 Fe2+ + FMN + 2 Ferroxamine minus Fe(3) in the cytosol. Ferroxamine reductase, encoded by fhuF [b4367].
- 2 Generic ferrioxamine-Fe-III + Reduced riboflavin → 2 H+ + 2 Fe2+ + Riboflavin + 2 Ferroxamine minus Fe(3) in the cytosol. Ferroxamine reductase, encoded by fhuF [b4367].
- Reduced FMN + 2 Fe-enterobactin → 2 H+ + 2 Fe2+ + FMN + 2 Enterochelin in the cytosol. Fe-enterobactin reduction (Fe(III)-unloading), no gene assigned.
- FADH2 + 2 Fe(III)hydroxamate → 2 H+ + 2 Fe(III)hydoxamate, unloaded + 2 Fe2+ + FAD in the cytosol. Fe(III)hydroxamate reductase, no gene assigned.
- 2 Ferrichrome + Reduced riboflavin → 2 H+ + 2 Ferrichrome minus Fe(III) + 2 Fe2+ + Riboflavin in the cytosol. Ferrichrome reductase, no gene assigned.
- H+ [extracellular space] + Silver [cytosol] → Silver [extracellular space] + H+ [cytosol]. Silver transport out via proton antiport, encoded by cusC [b0572] and cusB [b0574] and cusF [b0573] and cusA [b0575].
- FADH2 + 2 Coprogen → 2 H+ + 2 Fe2+ + 2 Coprogen unloaded (no Fe(III)) + FAD in the cytosol. Coprogen(Fe(III)) reductase, no gene assigned.
- H+ [periplasm] + Coprogen unloaded (no Fe(III)) [cytosol] → H+ [cytosol] + Coprogen unloaded (no Fe(III)) [periplasm]. Coprogen unloaded secretion, no gene assigned.
- H+ [periplasm] + Coprogen unloaded (no Fe(III)) [periplasm] → Coprogen unloaded (no Fe(III)) [extracellular space] + H+ [cytosol]. Coprogen unloaded secretion (extracellular), no gene assigned.
- Coprogen unloaded (no Fe(III)) + Fe3+ → Coprogen in the extracellular space. Coprogen Fe-loading reaction (spontaneaous), spontaneous (no gene).
- 2 Coprogen + Reduced FMN → 2 H+ + 2 Fe2+ + 2 Coprogen unloaded (no Fe(III)) + FMN in the cytosol. Coprogen(Fe(III)) reductase, no gene assigned.
- 2 Coprogen + Reduced riboflavin → 2 H+ + 2 Fe2+ + 2 Coprogen unloaded (no Fe(III)) + Riboflavin in the cytosol. Coprogen(Fe(III)) reductase, no gene assigned.
- 3 H+ [periplasm] + 2 Sodium [cytosol] → 3 H+ [cytosol] + 2 Sodium [periplasm]. Sodium proton antiporter (H:NA is 1.5) (periplasm), encoded by nhaB [b1186].
- 2 H+ [periplasm] + Sodium [cytosol] → 2 H+ [cytosol] + Sodium [periplasm]. Sodium proton antiporter (H:NA is 2) (periplasm), encoded by nhaA [b0019].
- Ammonium [periplasm] → Ammonium [cytosol]. Ammonia reversible transport (periplasm), encoded by amtB [b0451] (can also be spontaneous).
- H+ [periplasm] + Mercury charged 2 [cytosol] → H+ [cytosol] + Mercury charged 2 [periplasm]. Mercury (Hg+2) transport out via proton antiport (periplasm), encoded by fieF [b3915].
- H+ [periplasm] + Sodium [cytosol] → H+ [cytosol] + Sodium [periplasm]. Sodium transport out via proton antiport (cytoplasm to periplasm), encoded by mdfA [b0842] or chaA [b1216].
- H+ [periplasm] + Sulfate [periplasm] → H+ [cytosol] + Sulfate [cytosol]. Sulfate transport in via proton symport (periplasm to cytoplasm), encoded by cysZ [b2413].
- 4 H+ + O2 + 4 Cu+ → 4 Copper + 2 H2O in the periplasm. Cuprous Oxidase (Cu+1) (EC 1.16.3), encoded by cueO [b0123].
- Copper [periplasm] → Copper [cytosol]. Copper transport in via permease (no H+), encoded by zupT [b3040].
- H+ [cytosol] + 2 Chloride [periplasm] → H+ [periplasm] + 2 Chloride [cytosol]. Chloride transport out via proton antiport (2:1) (periplasm), encoded by clcA [b0155].
- ATP [cytosol] + H2O [cytosol] + Fe3+ [periplasm] → H+ [cytosol] + ADP [cytosol] + Phosphate [cytosol] + Fe3+ [cytosol]. Iron (III) transport via ABC system (periplasm to cytoplasm) (EC 3.6.3.30), no gene assigned.
- 2 Citrate + Fe3+ → Fe(III)dicitrate in the extracellular space. Dicitrate Fe(III) binding (spontaneous), spontaneous (no gene).
- H2O + Fe-enterobactin → 2-3-dihydroxybenzoylserine trimer-Fe-III in the cytosol. Enterochelin Esterase (Fe containing), encoded by fes [b0585].
- H+ [periplasm] + Phosphate [periplasm] → H+ [cytosol] + Phosphate [cytosol]. Phosphate reversible transport via symport (periplasm), encoded by pitA [b3493] or pitB [b2987].
- Chloride [periplasm] → Chloride [cytosol]. Chloride ion transport in via diffusion (periplasm), encoded by clcB [b1592].
- Phosphate [cytosol] → Phosphate [periplasm]. Phosphate export via facillated diffusion (periplasm), encoded by yjbB [b4020].
- O2 [cytosol] → O2 [periplasm]. O2 transport via diffusion (periplasm) (reversible), spontaneous (no gene).
- Ammonium [cytosol] → Ammonium [periplasm]. Ammonia reversible transport (periplasm) (reversible), encoded by amtB [b0451] (can also be spontaneous).
- H+ [periplasm] + Potassium [periplasm] → H+ [cytosol] + Potassium [cytosol]. Potassium transport in via proton symport (periplasm), encoded by (trkH [b3849] and sapD [b1291] and trkA [b3290]) or kch [b1250] or (sapD [b1291] and trkG [b1363] and trkA [b3290]) or kup [b3747].
- H+ [periplasm] + Potassium [cytosol] → H+ [cytosol] + Potassium [periplasm]. Potassium transport out via proton antiport (periplasm), encoded by kefB [b3350] or kefC [b0047] or chaA [b1216] or mdfA [b0842].
- Nitric oxide [periplasm] → Nitric oxide [cytosol]. NO transport (diffusion), spontaneous (no gene).
- Nitric oxide [cytosol] → Nitric oxide [periplasm]. NO transport (diffusion) (reversible), spontaneous (no gene).
- Nitrous oxide [periplasm] → Nitrous oxide [cytosol]. Nitrious oxide transport (diffusion), spontaneous (no gene).
- Nitrous oxide [cytosol] → Nitrous oxide [periplasm]. Nitrious oxide transport (diffusion) (reversible), spontaneous (no gene).
- Cadmium [cytosol] + H+ [periplasm] → H+ [cytosol] + Cadmium [periplasm]. Cadmium (Cd+2) transport out via proton antiport (periplasm), encoded by fieF [b3915] or zitB [b0752].
- Cadmium [periplasm] → Cadmium [cytosol]. Cadmium (+2) transport in via permease (no H+), encoded by zupT [b3040].
- H+ [periplasm] + Nitrite [periplasm] → H+ [cytosol] + Nitrite [cytosol]. Nitrite transport in via proton symport, reversible (periplasm), encoded by narK [b1223] or nirC [b3367].
- Nitrate [periplasm] + Nitrite [cytosol] → Nitrite [periplasm] + Nitrate [cytosol]. Nitrate transport in via nitrite antiport (periplasm), encoded by narK [b1223] or narU [b1469].
- H+ [cytosol] + Nitrite [cytosol] → H+ [periplasm] + Nitrite [periplasm]. Nitrite transport in via proton symport, reversible (periplasm) (reversible), encoded by narK [b1223] or nirC [b3367].
- H+ [periplasm] + Zinc [cytosol] → H+ [cytosol] + Zinc [periplasm]. Zinc (Zn+2) transport out via proton antiport (periplasm), encoded by fieF [b3915] or zitB [b0752].
- Zinc [periplasm] → Zinc [cytosol]. Zinc transport in via permease (no H+), encoded by zupT [b3040].
- Sulfur dioxide [periplasm] → Sulfur dioxide [cytosol]. SO2 transport via diffusion (periplasm), spontaneous (no gene).
- Sulfur dioxide [cytosol] → Sulfur dioxide [periplasm]. SO2 transport via diffusion (periplasm) (reversible), spontaneous (no gene).
- Nickel [periplasm] → Nickel [cytosol]. Nickel (+2) transport in via permease (no H+), encoded by corA [b3816].
- Nickel [cytosol] + H+ [periplasm] → H+ [cytosol] + Nickel [periplasm]. Nickle (Ni+2) transport out via proton antiport (periplasm), encoded by fieF [b3915] or zitB [b0752].
- H+ [periplasm] + Co2+ [cytosol] → H+ [cytosol] + Co2+ [periplasm]. Cobalt (Co+2) transport out via proton antiport (periplasm), encoded by zitB [b0752] or fieF [b3915].
- Co2+ [periplasm] → Co2+ [cytosol]. Cobalt transport in via permease (no H+), encoded by zupT [b3040] or corA [b3816].
- Sodium [periplasm] + Calcium [cytosol] → Calcium [periplasm] + Sodium [cytosol]. Calcium / sodium antiporter (1:1), encoded by yrbG [b3196].
- Calcium [periplasm] + Sodium [cytosol] → Sodium [periplasm] + Calcium [cytosol]. Calcium / sodium antiporter (1:1) (reversible), encoded by yrbG [b3196].
- H+ [periplasm] + Calcium [cytosol] → Calcium [periplasm] + H+ [cytosol]. Calcium (Ca+2) transport out via proton antiport (periplasm), encoded by chaA [b1216].
- Manganese [periplasm] → Manganese [cytosol]. Manganese transport in via permease (no H+), encoded by zupT [b3040].
- Manganese [cytosol] + H+ [periplasm] → H+ [cytosol] + Manganese [periplasm]. Manganese (Mn+2) transport out via proton antiport (periplasm), encoded by fieF [b3915] or zitB [b0752].
- Magnesium [periplasm] → Magnesium [cytosol]. Magnesium (+2) transport in via diffusion, encoded by corA [b3816].
- 2 H+ [periplasm] + Magnesium [cytosol] → 2 H+ [cytosol] + Magnesium [periplasm]. Magnesium (Mg+2) transport in/out via proton antiport (periplasm) (reversible), no gene assigned.
- 2 H+ [cytosol] + Magnesium [periplasm] → 2 H+ [periplasm] + Magnesium [cytosol]. Magnesium (Mg+2) transport in/out via proton antiport (periplasm), no gene assigned.
- 2 H+ + 4 Reduced glutathione + Selenite → Selenodiglutathione + 3 H2O + Oxidized glutathione in the cytosol. Selenate glutathione reductase, no gene assigned.
- H+ + Selenodiglutathione + NADPH → Reduced glutathione + NADP + Glutathiolselenolate in the cytosol. Selenate glutathione reductase II, no gene assigned.
- Glutathiolselenolate + NADPH → Reduced glutathione + NADP + Selenide in the cytosol. Selenate glutathione reductase III, no gene assigned.

Subsystem: Inorganic Ion Transport and Metabolism